One subsystem of Model Exported from COBRA Toolbox (hongzhonglu/yeast_GEM_multi_omics_analysis), a genome-scale metabolic model of Saccharomyces cerevisiae S288C: 10 reactions and 12 genes.

1. 3,4-dihydroxy-2-butanone-4-phosphate synthase
   D-ribulose 5-phosphate → 2-hydroxy-3-oxobutyl phosphate + formate + H+  (cytoplasm)
   Genes: RIB3

2. riboflavin synthase
   2-hydroxy-3-oxobutyl phosphate + 5-amino-6-(D-ribitylamino)uracil → 6,7-dimethyl-8-(1-D-ribityl)lumazine + H+ + 2 H2O + phosphate  (cytoplasm)
   Genes: RIB4
   Note: model.S(601,738) curated (PR #222)

3. riboflavin synthase
   2 6,7-dimethyl-8-(1-D-ribityl)lumazine + H+ → 5-amino-6-(D-ribitylamino)uracil + riboflavin  (cytoplasm)
   Genes: RIB5
   Note: model.S(601,739) curated (PR #222)

4. riboflavin-5-phosphate phosphohydrolase
   FMN + H2O ⇌ phosphate + riboflavin  (cytoplasm)
   Genes: DIA3
   Note: added after new annotation (PR #142)

5. acid phosphatase (secreted)
   FMN + H2O → phosphate + riboflavin  (cytoplasm)
   Genes: PHO5 or PHO11 or PHO3 or PHO12

6. FMN adenylyltransferase
   ATP + FMN + H+ → diphosphate + FAD  (cytoplasm)
   Genes: FAD1

7. GTP cyclohydrolase II
   GTP + 3 H2O → 2,5-diamino-4-hydroxy-6-(5-phosphoribosylamino)pyrimidine + diphosphate + formate + 2 H+  (cytoplasm)
   Genes: RIB1

8. 2,5-diamino-6-ribosylamino-4(3H)-pyrimidinone 5'-phosphate reductase (NADPH)
   2,5-diamino-4-hydroxy-6-(5-phosphoribosylamino)pyrimidine + H+ + NADPH → 2,5-diamino-6-(5-phosphono)ribitylamino-4(3H)-pyrimidinone + NADP(+)  (cytoplasm)
   Genes: RIB7

9. 2,5-diamino-6-ribitylamino-4(3H)-pyrimidinone 5'-phosphate deaminase
   2,5-diamino-6-(5-phosphono)ribitylamino-4(3H)-pyrimidinone + H+ + H2O → 5-amino-6-(5-phosphoribitylamino)uracil + ammonium  (cytoplasm)
   Genes: RIB2
   Note: KEGG ID curated (PR #220)

10. pyrimidine phosphatase
   5-amino-6-(5-phosphoribitylamino)uracil + H2O → 5-amino-6-(D-ribitylamino)uracil + phosphate  (cytoplasm)

Subsystem: Riboflavin metabolism